Inorganic Ion Transport and Metabolism in Comamonas testosteroni TK102
Subsystem of EMBL GEMs Comamonas testosteroni TK102, a genome-scale metabolic model of Comamonas testosteroni TK102. It holds 45 reactions and 40 genes.
The model file names no subsystems; reactions are grouped by the subsystem or pathway that their identifiers have in BiGG, VMH, KEGG or MetaCyc, so a group may be only a fragment of its pathway.

- Arsenate + 2 Reduced glutathione -> Arsenite + Oxidized glutathione + H2O in the cytosol. Arsenate reductase (EC 1.20.4.1), encoded by WP_003051556.1.
- H+ [cytosol] + 2 Chloride [periplasm] -> 2 Chloride [cytosol] + H+ [periplasm]. Chloride transport out via proton antiport (2:1) (periplasm), encoded by WP_043372559.1.
- 4 Cu+ + 4 H+ + O2 -> 4 Cu2+ + 2 H2O in the periplasm. Cuprous Oxidase (Cu+1) (EC 1.16.3), encoded by WP_043371781.1 or WP_043372992.1.
- Cu2+ [periplasm] -> Cu2+ [cytosol]. Copper transport in via permease (no H+), encoded by WP_019043999.1.
- ATP [cytosol] + Cu2+ [cytosol] + H2O [cytosol] -> ADP [cytosol] + H+ [cytosol] + Phosphate [cytosol] + Cu2+ [periplasm]. Copper (Cu+2) ABC transporter (periplasm) (EC 3.6.3.4), encoded by WP_043370793.1.
- Reduced FMN + Isethionic acid + O2 -> FMN + Glycolaldehyde + H+ + H2O + Sulfite in the cytosol. FMNH2-dependent monooxygenase (EC 1.14.14.5), encoded by WP_043373906.1.
- Reduced FMN + Methanesulfonate + O2 -> Formaldehyde + FMN + H+ + H2O + Sulfite in the cytosol. FMNH2-dependent monooxygenase (methanesulfonate) (EC 1.14.14.5), encoded by WP_043373906.1.
- Ethanesulfonate + Reduced FMN + O2 -> Acetaldehyde + FMN + H+ + H2O + Sulfite in the cytosol. FMNH2-dependent monooxygenase (ethanesulfonate), encoded by WP_043373906.1.
- Butanesulfonate + Reduced FMN + O2 -> Butanal + FMN + H+ + H2O + Sulfite in the cytosol. FMNH2-dependent monooxygenase (butanesulfonate) (EC 1.14.14.5), encoded by WP_043373906.1.
- Reduced FMN + O2 + Sulfoacetate -> FMN + Glyoxylate + H+ + H2O + Sulfite in the cytosol. FMNH2-dependent monooxygenase (sulfoacetate), encoded by WP_043373906.1.
- ATP [cytosol] + H2O [cytosol] + Fe-enterobactin [periplasm] -> ADP [cytosol] + Fe-enterobactin [cytosol] + H+ [cytosol] + Phosphate [cytosol]. Fe-enterobactin transport via ABC system (periplasm) (EC 3.6.3.34), no gene assigned.
- 2 Fe-enterobactin + Reduced FMN -> 2 Enterochelin + 2 Fe2+ + FMN + 2 H+ in the cytosol. Fe-enterobactin reduction (Fe(III)-unloading), no gene assigned.
- Fe2+ [cytosol] + H+ [periplasm] -> H+ [cytosol] + Fe2+ [periplasm]. Iron (Fe+2) transport out via proton antiport (periplasm), encoded by WP_003050831.1.
- ATP [cytosol] + H2O [cytosol] + Fe2+ [periplasm] -> ADP [cytosol] + Fe2+ [cytosol] + H+ [cytosol] + Phosphate [cytosol]. Iron (II) transport via ABC system (periplasm), encoded by WP_019043269.1 or WP_029158517.1 or WP_050785875.1.
- Fe2+ [periplasm] -> Fe2+ [cytosol]. Iron (+2) transport in via permease (no H+), encoded by WP_019043999.1.
- 4 Fe2+ + 4 H+ + O2 -> 4 Fe3+ + 2 H2O in the periplasm. Ferroxidase (EC 1.16.3.1), encoded by WP_043371781.1 or WP_043372992.1.
- ATP [cytosol] + H2O [cytosol] + Fe3+ [periplasm] -> ADP [cytosol] + Fe3+ [cytosol] + H+ [cytosol] + Phosphate [cytosol]. Iron (III) transport via ABC system (periplasm to cytoplasm) (EC 3.6.3.30), encoded by WP_003059232.1 and WP_043370673.1 and WP_050872946.1.
- Enterochelin [periplasm] + H+ [periplasm] -> H+ [cytosol] + Enterochelin [extracellular space]. Enterochelin transport (secretion periplasm), encoded by WP_003053449.1 or WP_043372811.1.
- Magnesium [periplasm] -> Magnesium [cytosol]. Magnesium (+2) transport in via diffusion, encoded by WP_003060450.1.
- ATP [cytosol] + H2O [cytosol] + Magnesium [periplasm] -> ADP [cytosol] + H+ [cytosol] + Magnesium [cytosol] + Phosphate [cytosol]. Magnesium (Mg+2) ABC transporter (ubtake, periplasm) (EC 3.6.3.2), encoded by IYN88_RS09205 or WP_043370978.1 or WP_043375350.1.
- ATP [cytosol] + H2O [cytosol] + Molybdate [periplasm] -> ADP [cytosol] + H+ [cytosol] + Molybdate [cytosol] + Phosphate [cytosol]. Molybdate transport via ABC system (periplasm) (EC 3.6.3.29), encoded by (WP_003051414.1 and WP_019043002.1 and WP_043373831.1) or (WP_003053504.1 and WP_003055644.1 and WP_003055646.1 and WP_003055648.1).
- Sodium [cytosol] + 2 H+ [periplasm] -> 2 H+ [cytosol] + Sodium [periplasm]. Sodium proton antiporter (H:NA is 2) (periplasm), encoded by WP_043371044.1.
- Sodium [cytosol] + H+ [periplasm] -> H+ [cytosol] + Sodium [periplasm]. Sodium transport out via proton antiport (cytoplasm to periplasm), encoded by WP_003058187.1 or WP_043371650.1.
- Ammonium [periplasm] <-> Ammonium [cytosol]. Ammonia reversible transport (periplasm), encoded by WP_043370515.1 (can also be spontaneous).
- O2 [periplasm] <-> O2 [cytosol]. O2 transport via diffusion (periplasm), spontaneous (no gene).
- H+ [periplasm] + Phosphate [periplasm] <-> H+ [cytosol] + Phosphate [cytosol]. Phosphate reversible transport via symport (periplasm), encoded by WP_003058213.1.
- ATP [cytosol] + H2O [cytosol] + Phosphate [periplasm] -> ADP [cytosol] + H+ [cytosol] + 2 Phosphate [cytosol]. Phosphate transport via ABC system (uptake, periplasm) (EC 3.6.3.27), encoded by WP_003053449.1 and WP_003053450.1 and WP_003053451.1 and WP_003053452.1.
- ATP [cytosol] + H2O [cytosol] + Salmochelin-S4-Fe-III [periplasm] -> ADP [cytosol] + H+ [cytosol] + Phosphate [cytosol] + Salmochelin-S4-Fe-III [cytosol]. Salmochelin S4 Fe III transport via ABC system periplasm, no gene assigned.
- FADH2 + 2 Salmochelin-S4-Fe-III -> FAD + 2 Fe2+ + 2 H+ + 2 Salmochelin-S4 in the cytosol. Salmochelin S4 Fe III reduction Fe III unloading, no gene assigned.
- H+ [periplasm] + Salmochelin-S4 [periplasm] -> H+ [cytosol] + Salmochelin-S4 [extracellular space]. Salmochelin S4 transport secretion periplasm, no gene assigned.
- ATP [cytosol] + H2O [cytosol] + Sulfate [periplasm] -> ADP [cytosol] + H+ [cytosol] + Phosphate [cytosol] + Sulfate [cytosol]. Sulfate transport via ABC system (periplasm) (EC 3.6.3.25), encoded by (WP_003051414.1 and WP_019043002.1 and WP_043373831.1) or (WP_003053504.1 and WP_003055644.1 and WP_003055646.1 and WP_003055648.1).
- ATP [cytosol] + H2O [cytosol] + Thiosulfate [periplasm] -> ADP [cytosol] + H+ [cytosol] + Phosphate [cytosol] + Thiosulfate [cytosol]. Thiosulfate transport via ABC system (periplasm) (EC 3.6.3.25), encoded by WP_003053504.1 and WP_003055644.1 and WP_003055646.1 and WP_003055648.1.
- Cadmium [cytosol] + H+ [periplasm] -> H+ [cytosol] + Cadmium [periplasm]. Cadmium (Cd+2) transport out via proton antiport (periplasm), encoded by WP_003050831.1 or WP_043371956.1.
- Cadmium [periplasm] -> Cadmium [cytosol]. Cadmium (+2) transport in via permease (no H+), encoded by WP_019043999.1.
- Co2+ [cytosol] + H+ [periplasm] -> H+ [cytosol] + Co2+ [periplasm]. Cobalt (Co+2) transport out via proton antiport (periplasm), encoded by WP_003050831.1 or WP_043371956.1.
- Co2+ [periplasm] -> Co2+ [cytosol]. Cobalt transport in via permease (no H+), encoded by WP_003060450.1 or WP_019043999.1.
- H+ [periplasm] + Potassium [periplasm] -> H+ [cytosol] + Potassium [cytosol]. Potassium transport in via proton symport (periplasm), encoded by WP_003060516.1 or WP_043375694.1 or (WP_043375692.1 and WP_043375694.1).
- Potassium [cytosol] + H+ [periplasm] -> H+ [cytosol] + Potassium [periplasm]. Potassium transport out via proton antiport (periplasm), encoded by WP_003051768.1 or WP_003058187.1 or WP_043371650.1.
- Mn2+ [cytosol] + H+ [periplasm] -> H+ [cytosol] + Mn2+ [periplasm]. Manganese (Mn+2) transport out via proton antiport (periplasm), encoded by WP_003050831.1 or WP_043371956.1.
- Mn2+ [periplasm] -> Mn2+ [cytosol]. Manganese transport in via permease (no H+), encoded by WP_019043999.1.
- Nickel [cytosol] + H+ [periplasm] -> H+ [cytosol] + Nickel [periplasm]. Nickle (Ni+2) transport out via proton antiport (periplasm), encoded by WP_003050831.1 or WP_043371956.1.
- Nickel [periplasm] -> Nickel [cytosol]. Nickel (+2) transport in via permease (no H+), encoded by WP_003060450.1.
- ATP [cytosol] + H2O [cytosol] + Nickel [periplasm] -> ADP [cytosol] + H+ [cytosol] + Nickel [cytosol] + Phosphate [cytosol]. Nickel transport via ABC system (uptake, periplasm) (EC 3.6.3.24), encoded by WP_043370978.1 or WP_043375350.1.
- Zinc [cytosol] + H+ [periplasm] -> H+ [cytosol] + Zinc [periplasm]. Zinc (Zn+2) transport out via proton antiport (periplasm), encoded by WP_003050831.1 or WP_043371956.1.
- Zinc [periplasm] -> Zinc [cytosol]. Zinc transport in via permease (no H+), encoded by WP_019043999.1.